Lactobacillus kunkeei strain LAce (Tjmoutinho/Lactobacillus): Geraniol degradation
Organism: Apilactobacillus kunkeei
3 reactions and 1 gene.
The model file names no subsystems; reactions are grouped by the subsystem or pathway that their identifiers have in BiGG, VMH, KEGG or MetaCyc, so a group may be only a fragment of its pathway.

- H2O + NAD + Geranial ⇌ NADH + 2 H+ + Geranic acid in the cytosol. rxn07875 (EC 1.2.1.-, 1.2.1.86), encoded by 148814_._20_._peg_._1087.
- H2O + NAD + (R)-(+)-Citronellal ⇌ NADH + 2 H+ + Citronellate in the cytosol. rxn07876 (EC 1.2.1.-), encoded by 148814_._20_._peg_._1087.
- H2O + NAD + (S)-(-)-Citronellal ⇌ NADH + 2 H+ + Citronellate in the cytosol. rxn07885 (EC 1.2.1.-), encoded by 148814_._20_._peg_._1087.